Arginine and proline metabolism in Deinococcus peraridilitoris DSM 19664
Subsystem of KBase model GCF_000317835.1, a genome-scale metabolic model of Deinococcus peraridilitoris DSM 19664. It holds 26 reactions and 28 genes.
The model file names no subsystems; reactions are grouped by the subsystem or pathway that their identifiers have in BiGG, VMH, KEGG or MetaCyc, so a group may be only a fragment of its pathway.

1. N2-succinyl-L-ornithine:2-oxoglutarate 5-aminotransferase (rxn02944_c0), EC 2.6.1.13, 2.6.1.81
   2-Oxoglutarate + N2-Succinyl-L-ornithine ⇌ L-Glutamate + N-Succinyl-L-glutamate 5-semialdehyde  (cytosol)
   Genes: DEIPE_RS18565

2. ATP:L-glutamate 5-phosphotransferase (rxn00179_c0), EC 2.7.2.11
   ATP + L-Glutamate ⇌ ADP + L-Glutamyl 5-phosphate  (cytosol)
   Genes: DEIPE_RS14780

3. L-glutamate-5-semialdehyde:NADP+ 5-oxidoreductase (phosphorylating) (rxn02373_c0), EC 1.2.1.41
   NADPH + H+ + L-Glutamyl 5-phosphate → NADP + Phosphate + L-Glutamate5-semialdehyde  (cytosol)
   Genes: DEIPE_RS14785

4. L-glutamate 5-semialdehyde dehydratase (spontaneous) (rxn02374_c0)
   L-Glutamate5-semialdehyde → H2O + H+ + 1-Pyrroline-5-carboxylate  (cytosol)

5. Proline dehydrogenase (rxn09188_c0), EC 1.5.99.8
   FAD + L-Proline ⇌ FADH2 + 1-Pyrroline-5-carboxylate  (cytosol)
   Genes: DEIPE_RS13600

6. L-Proline:NADP+ 5-oxidoreductase (rxn00931_c0), EC 1.5.1.2
   NADP + L-Proline ⇌ NADPH + 2 H+ + 1-Pyrroline-5-carboxylate  (cytosol)
   Genes: DEIPE_RS16815

7. L-Proline:NAD+ 5-oxidoreductase (rxn00929_c0), EC 1.5.1.2
   NAD + L-Proline ⇌ NADH + 2 H+ + 1-Pyrroline-5-carboxylate  (cytosol)
   Genes: DEIPE_RS16815

8. L-Ornithine:2-oxo-acid aminotransferase (rxn00467_c0), EC 2.6.1.13
   2-Oxoglutarate + Ornithine ⇌ L-Glutamate + L-Glutamate5-semialdehyde  (cytosol)
   Genes: DEIPE_RS18565

9. Acetyl-CoA:L-glutamate N-acetyltransferase (rxn00192_c0), EC 2.3.1.1
   Acetyl-CoA + L-Glutamate → CoA + H+ + N-Acetyl-L-glutamate  (cytosol)
   Genes: DEIPE_RS11020 and DEIPE_RS14310 and DEIPE_RS13100

10. N2-Acetyl-L-ornithine:L-glutamate N-acetyltransferase (rxn01636_c0), EC 2.3.1.35
   L-Glutamate + N-Acetylornithine ⇌ Ornithine + N-Acetyl-L-glutamate  (cytosol)
   Genes: DEIPE_RS13100

11. L-ornithine ammonia-lyase (cyclizing; L-proline-forming) (rxn00471_c0), EC 4.3.1.12
   Ornithine → NH3 + L-Proline  (cytosol)
   Genes: DEIPE_RS05190

12. N2-Acetyl-L-ornithine amidohydrolase (rxn00469_c0), EC 3.5.1.14, 3.5.1.16
   H2O + N-Acetylornithine ⇌ Acetate + Ornithine  (cytosol)
   Genes: DEIPE_RS11910 and DEIPE_RS19125 and DEIPE_RS05940 and DEIPE_RS19745

13. Carbamoyl-phosphate:L-ornithine carbamoyltransferase (rxn01019_c0), EC 2.1.3.3
   Ornithine + Carbamoylphosphate → Phosphate + H+ + Citrulline  (cytosol)
   Genes: DEIPE_RS13125

14. L-ornithine carboxy-lyase (putrescine-forming) (rxn00470_c0), EC 4.1.1.17
   Ornithine + H+ → CO2 + Putrescine  (cytosol)

15. ATP:N-acetyl-L-glutamate 5-phosphotransferase (rxn01917_c0), EC 2.7.2.8
   ATP + N-Acetyl-L-glutamate ⇌ ADP + n-acetylglutamyl-phosphate  (cytosol)
   Genes: DEIPE_RS11870

16. N-acetyl-L-glutamate-5-semialdehyde:NADP+ 5-oxidoreductase (phosphrylating) (rxn02465_c0), EC 1.2.1.38
   NADPH + H+ + n-acetylglutamyl-phosphate → NADP + Phosphate + 2-Acetamido-5-oxopentanoate  (cytosol)
   Genes: DEIPE_RS13465 and DEIPE_RS13110

17. N2-Acetyl-L-ornithine:2-oxoglutarate aminotransferase (rxn01637_c0), EC 2.6.1.11
   2-Oxoglutarate + N-Acetylornithine ⇌ L-Glutamate + 2-Acetamido-5-oxopentanoate  (cytosol)
   Genes: DEIPE_RS13355 and DEIPE_RS18565

18. L-Glutamate 5-semialdehyde:NAD+ oxidoreductase (rxn00183_c0), EC 1.2.1.88, 1.5.1.12
   H2O + NAD + L-Glutamate5-semialdehyde → NADH + L-Glutamate + 2 H+  (cytosol)
   Genes: DEIPE_RS13620 and DEIPE_RS17815

19. L-arginine carboxy-lyase (agmatine-forming) (rxn00405_c0), EC 4.1.1.19
   L-Arginine + H+ → CO2 + Agmatine  (cytosol)
   Genes: DEIPE_RS15135

20. Agmatine iminohydrolase (rxn01029_c0), EC 3.5.3.12
   H2O + Agmatine → NH3 + N-Carbamoylputrescine  (cytosol)
   Genes: DEIPE_RS12020

21. L-Arginine amidinohydrolase (rxn00394_c0), EC 3.5.3.1
   H2O + L-Arginine → Ornithine + Urea  (cytosol)
   Genes: DEIPE_RS05420

22. trans-4-Hydroxy-L-proline:(acceptor) oxidoreductase (rxn02359_c0), EC 1.5.-.-
   FAD + trans-4-Hydroxy-L-proline ⇌ FADH2 + 3-Hydroxy-L-1-pyrroline-5-carboxylate  (cytosol)
   Genes: DEIPE_RS13600

23. 4-Aminobutyraldehyde:NAD+ oxidoreductase (rxn01459_c0), EC 1.2.1.3
   H2O + NADP + 4-Aminobutanal → NADPH + 2 H+ + GABA  (cytosol)
   Genes: DEIPE_RS04190

24. 4-aminobutanal:NAD+ 1-oxidoreductase (rxn01851_c0), EC 1.2.1.-, 1.2.1.19, 1.2.1.3
   H2O + NAD + 4-Aminobutanal → NADH + 2 H+ + GABA  (cytosol)
   Genes: DEIPE_RS04190

25. Urea-1-carboxylate amidohydrolase (rxn00002_c0), EC 3.5.1.54
   H2O + 3 H+ + Allophanate → 2 CO2 + 2 NH3  (cytosol)
   Genes: DEIPE_RS19345 and DEIPE_RS08925 and DEIPE_RS19340

26. L-Arginine,NADPH:oxygen oxidoreductase (N-(omega)-hydroxyarginine-forming) (rxn00400_c0), EC 1.14.13.39
   NADPH + O2 + L-Arginine + H+ → H2O + NADP + N-(omega)-Hydroxyarginine  (cytosol)
   Genes: DEIPE_RS11985

Genes: DEIPE_RS18565, DEIPE_RS14780, DEIPE_RS11020, DEIPE_RS14310, DEIPE_RS13100, DEIPE_RS05190, DEIPE_RS13600, DEIPE_RS13355, DEIPE_RS15135, DEIPE_RS11870, DEIPE_RS05420, DEIPE_RS16815, DEIPE_RS11910, DEIPE_RS19125, DEIPE_RS05940, DEIPE_RS19745, DEIPE_RS04190, DEIPE_RS14785, DEIPE_RS13465, DEIPE_RS13110, DEIPE_RS13620, DEIPE_RS17815, DEIPE_RS19345, DEIPE_RS08925, DEIPE_RS19340, DEIPE_RS12020, DEIPE_RS13125, DEIPE_RS11985